cyanatedegradation in an organism or community that the file does not name
Subsystem of Core_model_1_0_0_alpha (Subasree514/Flux_Simulations), a genome-scale metabolic model of an organism or community that the file does not name. It holds 3 reactions.

1. RXN0-5224:NIL (RXN0_5224_c), EC 4.2.1.1
   H2O + CARBON-DIOXIDE ⇌ H2CO3 + H+  (cytoplasm)

2. RXN0-5224:NIL (RXN0_5224_m), EC 4.2.1.1
   H2O + CARBON-DIOXIDE ⇌ H+ + H2CO3  (mitochondrion)

3. RXN0-5224:NIL (RXN0_5224_p), EC 4.2.1.1
   H2O + CARBON-DIOXIDE ⇌ H2CO3 + H+  (plastid)